reduced_model_CF_WT_P2_Bio143 (LewisLabUCSD/iCHO3K): GLYCEROLIPID METABOLISM
Organism: an organism or community that the file does not name
10 reactions and 20 genes.

reaction | equation | compartment | EC | gene rule | PMID
AGPAT1: 1-acylglycerol-3-phosphate O-acyltransferase 1 | rtotal2coa c + lysophosphatidic acid => CoA + phosphatidate(2-) | cytosol | - | Agpat1 or Agpat2 or Agpat3 or Agpat4 or Agpat5 or Gpat4 | -
PPAP: phosphatidic acid phosphatase | h2o + phosphatidate(2-) => phosphate + Diacylglycerol | cytosol | - | Plpp3 or Plpp1 or Plpp2 or Plpp5 | -
DGAT: diacylglycerol acyltransferase | Diacylglycerol + rtotal3coa c => CoA + triglyceride | cytosol | - | Dgat2 or Dgat1 | -
LPS: Triacylglycerol Lipase | h2o + triglyceride => H+ + Diacylglycerol + r total 3 position | cytosol | - | Lpl or Pnpla3 or Pnpla2 | -
LPS2: lipase | h2o + Diacylglycerol => H+ + monoacylglycerol 2 + rtotal c | cytosol | - | Lipe | -
LPS3: Acylglycerol Lipase | h2o + monoacylglycerol 2 => H+ + glycerol + r total 2 position | cytosol | - | Lipe | -
r0245: Glyceraldehyde oxidoreductase (NADP) | NADP+ + glycerol <=> H+ + NADPH + d-glyceraldehyde | cytosol | - | Akr1a1 or Akr1b1 or Akr1b8 | -
DHAPA: dihydroxyacetone phosphate acyltransferase | dihydroxyacetone phosphate + rtotalcoa c => CoA + Dihydroxyacetone phosphate acyl ester | cytosol | - | Gnpat | -
DHAPAx: dihydroxyacetone phosphate acyltransferase | dihydroxyacetone phosphate + rtotalcoa => CoA + Dihydroxyacetone phosphate acyl ester | peroxisome | - | Gnpat | -
LPSe: Triacylglycerol Lipase, extracellular | h2o + triglyceride => H+ + Diacylglycerol + r total 3 position | extracellular space | - | Lpl or Lipe | -